Purine catabolism in an organism or community that the file does not name
Subsystem of Aliivibrio_sp_A17_bc61_testmultiplegenomes (TheMEMOLab/SalmonMicrobialGenomeAtlas_SMGA), a genome-scale metabolic model of an organism or community that the file does not name. It holds 10 reactions and 10 genes.

1. Adenosine Deaminase (ADA), EC 3.5.4.4
   Adenosine + Water + proton → Inosine + Ammonium  (cytosol)
   Genes: Aliivibrio_sp._A17_bc61__testmultiplegenomes.RAST.CDS.2417

2. Purine-Nucleoside Phosphorylase (Inosine) (PUNP5), EC 2.4.2.1, 2.4.2.15
   Inosine + hydrogenphosphate ⇌ Hypoxanthine + alpha-D-Ribose 1-phosphate  (cytosol)
   Genes: Aliivibrio_sp._A17_bc61__testmultiplegenomes.RAST.CDS.132 or Aliivibrio_sp._A17_bc61__testmultiplegenomes.RAST.CDS.3350

3. Purine-Nucleoside Phosphorylase (Deoxyinosine) (PUNP6), EC 2.4.2.1, 2.4.2.4
   Deoxyinosine + hydrogenphosphate ⇌ 2-Deoxy-D-ribose 1-phosphate + Hypoxanthine  (cytosol)
   Genes: Aliivibrio_sp._A17_bc61__testmultiplegenomes.RAST.CDS.132 or Aliivibrio_sp._A17_bc61__testmultiplegenomes.RAST.CDS.3350

4. Purine-Nucleoside Phosphorylase (Deoxyadenosine) (PUNP2), EC 2.4.2.1
   2-deoxyadenosine + hydrogenphosphate ⇌ 2-Deoxy-D-ribose 1-phosphate + Adenine  (cytosol)
   Genes: Aliivibrio_sp._A17_bc61__testmultiplegenomes.RAST.CDS.3350 or Aliivibrio_sp._A17_bc61__testmultiplegenomes.RAST.CDS.132

5. Purine-Nucleoside Phosphorylase (Deoxyguanosine) (PUNP4), EC 2.4.2.1, 2.4.2.4
   Deoxyguanosine + hydrogenphosphate ⇌ 2-Deoxy-D-ribose 1-phosphate + Guanine  (cytosol)
   Genes: Aliivibrio_sp._A17_bc61__testmultiplegenomes.RAST.CDS.132 or Aliivibrio_sp._A17_bc61__testmultiplegenomes.RAST.CDS.3350

6. Purine-Nucleoside Phosphorylase (Guanosine) (PUNP3), EC 2.4.2.1, 2.4.2.15
   Guanosine + hydrogenphosphate ⇌ Guanine + alpha-D-Ribose 1-phosphate  (cytosol)
   Genes: Aliivibrio_sp._A17_bc61__testmultiplegenomes.RAST.CDS.3350 or Aliivibrio_sp._A17_bc61__testmultiplegenomes.RAST.CDS.132

7. Ap5A hydrolase (AP5AH), EC 3.6.1.61
   P1,P5-Bis(5-adenosyl) pentaphosphate + Water → ADP + ATP + 2 proton  (cytosol)
   Genes: Aliivibrio_sp._A17_bc61__testmultiplegenomes.RAST.CDS.2609

8. 5-Nucleotidase (IMP) (NTD11), EC 3.1.3.5, 3.1.3.99
   Water + IMP → Inosine + hydrogenphosphate  (cytosol)
   Genes: Aliivibrio_sp._A17_bc61__testmultiplegenomes.RAST.CDS.1819 or (Aliivibrio_sp._A17_bc61__testmultiplegenomes.RAST.CDS.430 or Aliivibrio_sp._A17_bc61__testmultiplegenomes.RAST.CDS.3342) or (Aliivibrio_sp._A17_bc61__testmultiplegenomes.RAST.CDS.2380 or Aliivibrio_sp._A17_bc61__testmultiplegenomes.RAST.CDS.1819)

9. xanthine phosphoribosyltransferase (XPPT), EC 2.4.2.22, 2.4.2.8
   5-Phospho-alpha-D-ribose 1-diphosphate + Xanthine → Diphosphate + Xanthosine 5-phosphate  (cytosol)
   Genes: Aliivibrio_sp._A17_bc61__testmultiplegenomes.RAST.CDS.388

10. Guanosine 5-Triphosphate Pyrophosphohydrolase (r0119)
   GTP + Water → GMP + proton + Diphosphate  (cytosol)
   Genes: Aliivibrio_sp._A17_bc61__testmultiplegenomes.RAST.CDS.1826

Genes: Aliivibrio_sp._A17_bc61__testmultiplegenomes.RAST.CDS.2417, Aliivibrio_sp._A17_bc61__testmultiplegenomes.RAST.CDS.2609, Aliivibrio_sp._A17_bc61__testmultiplegenomes.RAST.CDS.1819, Aliivibrio_sp._A17_bc61__testmultiplegenomes.RAST.CDS.430, Aliivibrio_sp._A17_bc61__testmultiplegenomes.RAST.CDS.3342, Aliivibrio_sp._A17_bc61__testmultiplegenomes.RAST.CDS.2380, Aliivibrio_sp._A17_bc61__testmultiplegenomes.RAST.CDS.3350, Aliivibrio_sp._A17_bc61__testmultiplegenomes.RAST.CDS.132, Aliivibrio_sp._A17_bc61__testmultiplegenomes.RAST.CDS.388, Aliivibrio_sp._A17_bc61__testmultiplegenomes.RAST.CDS.1826